One subsystem of Diaphorobacter-nitroreducens (paromita98/RECONSTRUCTION-OF-GENOME-SCALE-METABOLIC-MODEL), a genome-scale metabolic model of Diaphorobacter nitroreducens: 6 reactions and 7 genes.

1. carbonate hydro-lyase (carbon-dioxide-forming), EC 4.2.1.1
   H+ + H2CO3 <-> H2O + CO2  (cytosol)
   Genes: NZ_CP016278_1_2273083_2271686 and NZ_CP016278_1_2277726_2276713 and NZ_CP016278_1_2283003_2281762

2. (S)-Malate:NADP+ oxidoreductase(oxaloacetate-decarboxylating), EC 1.1.1.40
   NADP + L-Malate -> CO2 + Pyruvate + NADPH  (cytosol)
   Genes: NZ_CP016278_1_2110031_2111212 or NZ_CP016278_1_3286131_3284926

3. ATP:pyruvate,phosphate phosphotransferase, EC 2.7.9.1
   Phosphate + Pyruvate + ATP -> PPi + 2 H+ + AMP + Phosphoenolpyruvate  (cytosol)

4. phosphate:oxaloacetate carboxy-lyase (adding phosphate;phosphoenolpyruvate-forming), EC 4.1.1.31
   H2O + CO2 + Phosphoenolpyruvate -> Phosphate + H+ + Oxaloacetate  (cytosol)
   Genes: NZ_CP016278_1_402583_405369

5. oxaloacetate carboxy-lyase (pyruvate-forming), EC 1.1.1.40
   H+ + Oxaloacetate -> CO2 + Pyruvate  (cytosol)
   Genes: NZ_CP016278_1_2110031_2111212 or NZ_CP016278_1_3286131_3284926 or NZ_CP016278_1_924319_924930

6. (S)-Malate:NADP+ oxidoreductase, EC 1.1.1.82
   NADP + L-Malate <-> H+ + NADPH + Oxaloacetate  (cytosol)

Subsystem: C4 photosynthetic carbon assimilation cycle, NADP-ME type